pyruvate to cytochrome bd oxidase electron transfer in an organism or community that the file does not name
Subsystem of L_lactis_NZ9000 (DriesClose/Validation-PaRMMoSaHN), a genome-scale metabolic model of an organism or community that the file does not name. It holds 3 reactions and 5 genes.

- 2 H+ [cytosol] + 0.5 O2 [cytosol] + Ubiquinol-8 [cytosol] → H2O [cytosol] + 2 H+ [extracellular space] + Ubiquinone-8 [cytosol]. cytochrome oxidase bd (ubiquinol-8: 2 protons) (periplasm) (EC 7.1.1.7, 1.10.3.14), encoded by KDHFCO_09640 and KDHFCO_09645.
- H2O + Pyruvate + Ubiquinone-8 → CO2 + Acetate + Ubiquinol-8 in the cytosol. pyruvic (cytochrome b1) dehydrogenase (EC 1.2.5.1, 1.2.2.2), encoded by KDHFCO_06690 or KDHFCO_06850 or KDHFCO_12040.
- 4 H+ [cytosol] + O2 [cytosol] + 2 Ubiquinol-8 [cytosol] → 2 H2O [cytosol] + 4 H+ [extracellular space] + 2 Ubiquinone-8 [cytosol]. ubiquinol oxidase (EC 7.1.1.7, 1.10.3.14), encoded by KDHFCO_09640 and KDHFCO_09645.